One subsystem of ec3HP (hongzhonglu/Unified_Yeast_GEMs_Database), a genome-scale metabolic model of Saccharomyces cerevisiae S288C: 3169 reactions and 381 genes (part 1 of 18).
The model file names no subsystems; reactions are grouped by the subsystem or pathway that their identifiers have in BiGG, VMH, KEGG or MetaCyc, so a group may be only a fragment of its pathway.

1. 1,6-beta-glucan synthase
   UDP-D-glucose [cytoplasm] -> (1->6)-beta-D-glucan [cell envelope] + H+ [cytoplasm] + UDP [cytoplasm]
   Genes: SKN1 [YGR143W] or KRE6 [YPR159W]

2. carbohydrate pseudoreaction
   0.694279 (1->3)-beta-D-glucan [cell envelope] + 0.23197 (1->6)-beta-D-glucan [cell envelope] + 0.335227 glycogen [cytoplasm] + 0.659426 mannan [cytoplasm] + 0.128256 trehalose [cytoplasm] -> carbohydrate [cytoplasm]

3. taurcholate via ABC system
   ATP [cytoplasm] + H2O [cytoplasm] + taurocholic acid [cytoplasm] -> ADP [cytoplasm] + H+ [cytoplasm] + phosphate [cytoplasm] + taurocholic acid [vacuole]
   Genes: YBT1 [YLL048C]

4. 2-methylbutyl transport
   2-methylbutyl acetate [cytoplasm] -> 2-methylbutyl acetate [extracellular]

5. 4-aminobutyrate transport
   gamma-aminobutyrate [extracellular] + H+ [extracellular] -> gamma-aminobutyrate [cytoplasm] + H+ [cytoplasm]
   Genes: UGA4 [YDL210W] or PUT4 [YOR348C]

6. 4-aminobutyrate transport
   gamma-aminobutyrate [cytoplasm] -> gamma-aminobutyrate [mitochondrion]

7. 4-aminobutyrate transport (reversible)
   gamma-aminobutyrate [mitochondrion] -> gamma-aminobutyrate [cytoplasm]

8. 5-aminolevulinate transport
   5-aminolevulinate [extracellular] + H+ [extracellular] -> 5-aminolevulinate [cytoplasm] + H+ [cytoplasm]
   Genes: UGA4 [YDL210W]

9. 5-aminolevulinate transport
   5-aminolevulinate [cytoplasm] -> 5-aminolevulinate [mitochondrion]

10. 5-aminolevulinate transport (reversible)
   5-aminolevulinate [mitochondrion] -> 5-aminolevulinate [cytoplasm]

11. acetic ester transport
   ethyl acetate [cytoplasm] -> ethyl acetate [extracellular]

12. adenine transport
   adenine [extracellular] + H+ [extracellular] -> adenine [cytoplasm] + H+ [cytoplasm]
   Genes: FCY2 [YER056C] or FCY21 [YER060W] or FCY22 [YER060W-A] or TPN1 [YGL186C]

13. adenine transport
   adenine [cytoplasm] -> adenine [mitochondrion]

14. adenine transport (reversible)
   adenine [mitochondrion] -> adenine [cytoplasm]

15. adenosine transport
   adenosine [extracellular] + H+ [extracellular] -> adenosine [cytoplasm] + H+ [cytoplasm]
   Genes: FUN26 [YAL022C]

16. ADP/ATP transporter
   ADP [cytoplasm] + ATP [mitochondrion] -> ADP [mitochondrion] + ATP [cytoplasm]
   Genes: PET9 [YBL030C] or AAC3 [YBR085W] or AAC1 [YMR056C]

17. ADP/ATP transporter
   ADP [peroxisome] + ATP [cytoplasm] + H+ [peroxisome] -> ADP [cytoplasm] + ATP [peroxisome] + H+ [cytoplasm]
   Genes: ANT1 [YPR128C]

18. allantoate uniport
   allantoate [extracellular] -> allantoate [cytoplasm]
   Genes: DAL5 [YJR152W]

19. allantoin uniport
   allantoin [extracellular] -> allantoin [cytoplasm]
   Genes: DAL4 [YIR028W]

20. ammonia transport
   ammonium [extracellular] -> ammonium [cytoplasm]
   Genes: ATO3 [YDR384C] or MEP1 [YGR121C] or MEP2 [YNL142W] or MEP3 [YPR138C]

21. AMP/ATP transporter
   AMP [peroxisome] + ATP [cytoplasm] + H+ [peroxisome] -> AMP [cytoplasm] + ATP [peroxisome] + H+ [cytoplasm]
   Genes: ANT1 [YPR128C]

22. biotin uptake
   biotin [extracellular] + H+ [extracellular] -> biotin [cytoplasm] + H+ [cytoplasm]
   Genes: VHT1 [YGR065C]

23. coenzyme A transport
   CoA [cytoplasm] -> CoA [mitochondrion]
   Genes: LEU5 [YHR002W]

24. cytidine transport
   cytidine [extracellular] + H+ [extracellular] -> cytidine [cytoplasm] + H+ [cytoplasm]
   Genes: FUN26 [YAL022C]

25. cytosine transport
   cytosine [extracellular] + H+ [extracellular] -> cytosine [cytoplasm] + H+ [cytoplasm]
   Genes: FCY2 [YER056C] or FCY21 [YER060W] or FCY22 [YER060W-A] or TPN1 [YGL186C]

26. fadH2 transport
   FADH2 [mitochondrion] -> FADH2 [cytoplasm]
   Genes: FLX1 [YIL134W]

27. glutathione transport
   glutathione [extracellular] -> glutathione [cytoplasm]
   Genes: OPT1 [YJL212C]

28. reduced glutathione via ABC system
   ATP [cytoplasm] + glutathione [cytoplasm] + H2O [cytoplasm] -> ADP [cytoplasm] + glutathione [vacuole] + H+ [cytoplasm] + phosphate [cytoplasm]
   Genes: YCF1 [YDR135C]

29. glutathione transport (reversible)
   glutathione [vacuole] -> glutathione [cytoplasm]
   Genes: YCF1 [YDR135C] or BPT1 [YLL015W]

30. glutathione transport
   glutathione [cytoplasm] -> glutathione [vacuole]
   Genes: YCF1 [YDR135C] or BPT1 [YLL015W]

31. glycogen vacuolar 'transport' via autophagy
   glycogen [cytoplasm] -> glycogen [vacuole]

32. GTP/GDP translocase
   GDP [mitochondrion] + GTP [cytoplasm] + H+ [cytoplasm] -> GDP [cytoplasm] + GTP [mitochondrion] + H+ [mitochondrion]
   Genes: GGC1 [YDL198C]

33. inositol transport
   H+ [extracellular] + myo-inositol [extracellular] -> H+ [cytoplasm] + myo-inositol [cytoplasm]
   Genes: ITR1 [YDR497C] or ITR2 [YOL103W]

34. myo-inositol transport, cytoplasm-ER membrane
   myo-inositol [cytoplasm] -> myo-inositol [endoplasmic reticulum membrane]

35. myo-inositol transport, cytoplasm-ER membrane (reversible)
   myo-inositol [endoplasmic reticulum membrane] -> myo-inositol [cytoplasm]

36. isoamyl acetate transport
   isoamyl acetate [cytoplasm] -> isoamyl acetate [extracellular]

37. isobutyl acetate transport
   isobutyl acetate [cytoplasm] -> isobutyl acetate [extracellular]

38. L-aspartate transport
   H+ [vacuole] + L-aspartate [vacuole] -> H+ [cytoplasm] + L-aspartate [cytoplasm]
   Genes: AVT6 [YER119C]

39. aspartate-glutamate transporter
   L-aspartate [cytoplasm] + L-glutamate [peroxisome] -> L-aspartate [peroxisome] + L-glutamate [cytoplasm]

40. aspartate-glutamate transporter (reversible)
   L-aspartate [peroxisome] + L-glutamate [cytoplasm] -> L-aspartate [cytoplasm] + L-glutamate [peroxisome]

41. L-aspartate transport (reversible)
   H+ [cytoplasm] + L-aspartate [cytoplasm] -> H+ [extracellular] + L-aspartate [extracellular]
   Genes: AGP3 [YFL055W] or GAP1 [YKR039W] or DIP5 [YPL265W]

42. L-aspartate transport
   H+ [extracellular] + L-aspartate [extracellular] -> H+ [cytoplasm] + L-aspartate [cytoplasm]
   Genes: AGP3 [YFL055W] or GAP1 [YKR039W] or DIP5 [YPL265W]

43. newRxn5
   H+ [cytoplasm] + L-aspartate [cytoplasm] + 3.95132e-05 prot_A7U8C7 [0] -> beta-alanine [cytoplasm] + CO2 [cytoplasm]
   Genes: A7U8C7

44. beta-alanine:2-oxoglutarate aminotransferase, EC 2.6.1.19, 2.6.1.55
   2-oxoglutarate [cytoplasm] + beta-alanine [cytoplasm] + 0.00209802 rot_P17649 [0] -> L-glutamate [cytoplasm] + 3-oxopropanoate [cytoplasm]
   Genes: UGA1 [YGR019W]

45. aspartate-glutamate transporter
   L-aspartate [mitochondrion] + L-glutamate [cytoplasm] -> L-aspartate [cytoplasm] + L-glutamate [mitochondrion]
   Genes: AGC1 [YPR021C]

46. L-glutamate transport
   L-glutamate [cytoplasm] -> L-glutamate [mitochondrion]
   Genes: AGC1 [YPR021C]

47. L-glutamate transport
   L-glutamate [cytoplasm] -> L-glutamate [nucleus]

48. L-glutamate transport (reversible)
   L-glutamate [nucleus] -> L-glutamate [cytoplasm]

49. L-glutamate transport (reversible)
   H+ [cytoplasm] + L-glutamate [cytoplasm] -> H+ [extracellular] + L-glutamate [extracellular]
   Genes: AGP1 [YCL025C] or AGP3 [YFL055W] or GAP1 [YKR039W] or DIP5 [YPL265W]

50. L-glutamate transport
   H+ [extracellular] + L-glutamate [extracellular] -> H+ [cytoplasm] + L-glutamate [cytoplasm]
   Genes: AGP1 [YCL025C] or AGP3 [YFL055W] or GAP1 [YKR039W] or DIP5 [YPL265W]

51. newRxn1
   H+ [cytoplasm] + NADPH [cytoplasm] + 3-oxopropanoate [cytoplasm] + 2.41546e-06 prot_P39831 [0] -> NADP(+) [cytoplasm] + s_4207 [0]
   Genes: fdyG

52. NADP(+) transport
   NADP(+) [cytoplasm] -> NADP(+) [endoplasmic reticulum]

53. NADP(+) transport (reversible)
   NADP(+) [endoplasmic reticulum] -> NADP(+) [cytoplasm]

54. NADP(+) transport, cytoplasm-ER membrane
   NADP(+) [cytoplasm] -> NADP(+) [endoplasmic reticulum membrane]

55. NADP(+) transport, cytoplasm-ER membrane (reversible)
   NADP(+) [endoplasmic reticulum membrane] -> NADP(+) [cytoplasm]

56. NADP(+) transport, cytoplasm-lipid particle
   NADP(+) [cytoplasm] -> NADP(+) [lipid particle]

57. NADP(+) transport, cytoplasm-lipid particle (reversible)
   NADP(+) [lipid particle] -> NADP(+) [cytoplasm]

58. Fe(II):NADP+ oxidoreductase (reversible) (No1)
   H+ [cytoplasm] + 2 iron(2+) [cytoplasm] + NADP(+) [cytoplasm] + 0.000138889 prot_Q12473 [cytoplasm] -> NADPH [cytoplasm] + 2 iron(3+) [vacuole]
   Genes: FRE6 [YLL051C]

59. Fe(II):NADP+ oxidoreductase (No1)
   NADPH [cytoplasm] + 2 iron(3+) [vacuole] + 0.000138889 prot_Q12473 [cytoplasm] -> H+ [cytoplasm] + 2 iron(2+) [cytoplasm] + NADP(+) [cytoplasm]
   Genes: FRE6 [YLL051C]

60. iron (II) transport
   iron(2+) [cytoplasm] -> iron(2+) [mitochondrion]

61. Fe(II):oxygen oxidoreductase; Fe2+:oxygen oxidoreductase (No1)
   4 H+ [mitochondrion] + 4 iron(2+) [mitochondrion] + oxygen [mitochondrion] + 0.000126263 prot_Q07540 [cytoplasm] -> 2 H2O [mitochondrion] + 4 iron(3+) [mitochondrion]
   Genes: YFH1 [YDL120W]

62. Fe(II):oxygen oxidoreductase; Fe2+:oxygen oxidoreductase (reversible) (No1)
   2 H2O [mitochondrion] + 4 iron(3+) [mitochondrion] + 0.000126263 prot_Q07540 [cytoplasm] -> 4 H+ [mitochondrion] + 4 iron(2+) [mitochondrion] + oxygen [mitochondrion]
   Genes: YFH1 [YDL120W]

63. L-cystine transport
   H+ [vacuole] + L-cystine [vacuole] -> H+ [cytoplasm] + L-cystine [cytoplasm]
   Genes: ERS1 [YCR075C]

64. L-glutamate transport
   H+ [vacuole] + L-glutamate [vacuole] -> H+ [cytoplasm] + L-glutamate [cytoplasm]
   Genes: AVT6 [YER119C]

65. L-lactate transport
   (S)-lactate [extracellular] + H+ [extracellular] -> (S)-lactate [cytoplasm] + H+ [cytoplasm]
   Genes: JEN1 [YKL217W]

66. L-lactate transport
   (S)-lactate [cytoplasm] -> (S)-lactate [mitochondrion]
   Genes: JEN1 [YKL217W]

67. L-lactate transport (reversible)
   (S)-lactate [mitochondrion] -> (S)-lactate [cytoplasm]
   Genes: JEN1 [YKL217W]

68. maltose transport
   H+ [extracellular] + maltose [extracellular] -> H+ [cytoplasm] + maltose [cytoplasm]
   Genes: MAL31 [YBR298C] or MPH2 [YDL247W] or MAL11 [YGR289C] or MPH3 [YJR160C]

69. N,N'-diformyldityrosine transport
   N,N'-diformyldityrosine [cytoplasm] -> N,N'-diformyldityrosine [extracellular]
   Genes: DTR1 [YBR180W]

70. NAD transport
   NAD [cytoplasm] -> NAD [mitochondrion]
   Genes: YEA6 [YEL006W] or YIA6 [YIL006W]

71. NAD transport
   dAMP [mitochondrion] + NAD [cytoplasm] -> dAMP [cytoplasm] + NAD [mitochondrion]
   Genes: YIA6 [YIL006W]

72. NAD transport
   AMP [mitochondrion] + NAD [cytoplasm] -> AMP [cytoplasm] + NAD [mitochondrion]
   Genes: YIA6 [YIL006W]

73. NAD transport
   dGMP [mitochondrion] + NAD [cytoplasm] -> dGMP [cytoplasm] + NAD [mitochondrion]
   Genes: YIA6 [YIL006W]

74. ornithine transport
   H+ [cytoplasm] + ornithine [mitochondrion] -> H+ [mitochondrion] + ornithine [cytoplasm]
   Genes: ORT1 [YOR130C]

75. orntithine transport (reversible)
   H+ [cytoplasm] + ornithine [cytoplasm] -> H+ [extracellular] + ornithine [extracellular]
   Genes: CAN1 [YEL063C] or GAP1 [YKR039W]

76. orntithine transport
   H+ [extracellular] + ornithine [extracellular] -> H+ [cytoplasm] + ornithine [cytoplasm]
   Genes: CAN1 [YEL063C] or GAP1 [YKR039W]

77. phenethyl acetate transport
   phenethyl acetate [cytoplasm] -> phenethyl acetate [extracellular]

78. phosphate transport
   H+ [extracellular] + phosphate [extracellular] -> H+ [cytoplasm] + phosphate [cytoplasm]
   Genes: PHO89 [YBR296C] or PHO87 [YCR037C] or PHO90 [YJL198W] or PHO84 [YML123C] or PHO91 [YNR013C]

79. phosphate transport
   H+ [cytoplasm] + phosphate [cytoplasm] -> H+ [mitochondrion] + phosphate [mitochondrion]
   Genes: PIC2 [YER053C] or MIR1 [YJR077C]

80. S-adenosyl-L-methionine transport
   H+ [extracellular] + S-adenosyl-L-methionine [extracellular] -> H+ [cytoplasm] + S-adenosyl-L-methionine [cytoplasm]
   Genes: SAM3 [YPL274W]

81. S-adenosyl-L-methionine transport
   S-adenosyl-L-methionine [cytoplasm] -> S-adenosyl-L-methionine [mitochondrion]
   Genes: PET8 [YNL003C]

82. S-adenosyl-L-methionine transport (reversible)
   S-adenosyl-L-methionine [mitochondrion] -> S-adenosyl-L-methionine [cytoplasm]
   Genes: PET8 [YNL003C]

83. S-adenosyl-L-methionine transport, cytoplasm-ER membrane
   S-adenosyl-L-methionine [cytoplasm] -> S-adenosyl-L-methionine [endoplasmic reticulum membrane]

84. S-adenosyl-L-methionine transport, cytoplasm-ER membrane (reversible)
   S-adenosyl-L-methionine [endoplasmic reticulum membrane] -> S-adenosyl-L-methionine [cytoplasm]

85. protein N6-(octanoyl)lysine:sulfur sulfurtransferase (No1)
   2 S-adenosyl-L-methionine [mitochondrion] + Protein N6-(octanoyl)lysine [mitochondrion] + 2 Sulfur donor [mitochondrion] + 2.0261e-06 prot_P32875 [cytoplasm] -> 2 L-methionine [mitochondrion] + Protein N6-(lipoyl)lysine [mitochondrion] + 2 5'-Deoxyadenosine [mitochondrion]
   Genes: LIP5 [YOR196C]

86. methionine transport
   L-methionine [mitochondrion] -> L-methionine [cytoplasm]

87. L-methionine transport, vacuoluar
   L-methionine [cytoplasm] -> L-methionine [vacuole]

88. L-methionine transport, vacuoluar (reversible)
   L-methionine [vacuole] -> L-methionine [cytoplasm]

89. L-methionine transport (reversible)
   H+ [cytoplasm] + L-methionine [cytoplasm] -> H+ [extracellular] + L-methionine [extracellular]
   Genes: BAP2 [YBR068C] or AGP1 [YCL025C] or BAP3 [YDR046C] or GNP1 [YDR508C] or MUP1 [YGR055W] or MUP3 [YHL036W] or GAP1 [YKR039W]

90. L-methionine transport
   H+ [extracellular] + L-methionine [extracellular] -> H+ [cytoplasm] + L-methionine [cytoplasm]
   Genes: BAP2 [YBR068C] or AGP1 [YCL025C] or BAP3 [YDR046C] or GNP1 [YDR508C] or MUP1 [YGR055W] or MUP3 [YHL036W] or GAP1 [YKR039W]

91. protein N6-(octanoyl)lysine:sulfur sulfurtransferase (reversible) (No1)
   2 L-methionine [mitochondrion] + Protein N6-(lipoyl)lysine [mitochondrion] + 2 5'-Deoxyadenosine [mitochondrion] + 2.0261e-06 prot_P32875 [cytoplasm] -> 2 S-adenosyl-L-methionine [mitochondrion] + Protein N6-(octanoyl)lysine [mitochondrion] + 2 Sulfur donor [mitochondrion]
   Genes: LIP5 [YOR196C]

92. octanoyl-[acp]:sulfur sulfurtransferase (No1)
   octanoyl-ACP [mitochondrion] + 2 S-adenosyl-L-methionine [mitochondrion] + 2 Sulfur donor [mitochondrion] + 2.0261e-06 prot_P32875 [cytoplasm] -> 2 L-methionine [mitochondrion] + Lipoyl-[acp] [mitochondrion] + 2 5'-Deoxyadenosine [mitochondrion]
   Genes: LIP5 [YOR196C]

93. octanoyl-[acp]:sulfur sulfurtransferase (reversible) (No1)
   2 L-methionine [mitochondrion] + Lipoyl-[acp] [mitochondrion] + 2 5'-Deoxyadenosine [mitochondrion] + 2.0261e-06 prot_P32875 [cytoplasm] -> octanoyl-ACP [mitochondrion] + 2 S-adenosyl-L-methionine [mitochondrion] + 2 Sulfur donor [mitochondrion]
   Genes: LIP5 [YOR196C]

94. octanoyl-[acp]:protein N6-octanoyltransferase (No1)
   octanoyl-ACP [mitochondrion] + Apoprotein [mitochondrion] + 0.00138889 prot_Q06005 [cytoplasm] -> ACP1 [mitochondrion] + Protein N6-(octanoyl)lysine [mitochondrion]
   Genes: LIP2 [YLR239C]

95. octanoyl-[acp]:protein N6-octanoyltransferase (reversible) (No1)
   ACP1 [mitochondrion] + Protein N6-(octanoyl)lysine [mitochondrion] + 0.00138889 prot_Q06005 [cytoplasm] -> octanoyl-ACP [mitochondrion] + Apoprotein [mitochondrion]
   Genes: LIP2 [YLR239C]

96. lipoyl-[acp]:protein N6-lipoyltransferase (No1)
   Apoprotein [mitochondrion] + Lipoyl-[acp] [mitochondrion] + 0.00138889 prot_Q06005 [cytoplasm] -> ACP1 [mitochondrion] + Protein N6-(lipoyl)lysine [mitochondrion]
   Genes: LIP2 [YLR239C]

97. lipoyl-[acp]:protein N6-lipoyltransferase (reversible) (No1)
   ACP1 [mitochondrion] + Protein N6-(lipoyl)lysine [mitochondrion] + 0.00138889 prot_Q06005 [cytoplasm] -> Apoprotein [mitochondrion] + Lipoyl-[acp] [mitochondrion]
   Genes: LIP2 [YLR239C]

98. S-methylmethionine permease
   H+ [extracellular] + S-methyl-L-methionine [extracellular] -> H+ [cytoplasm] + S-methyl-L-methionine [cytoplasm]
   Genes: MMP1 [YLL061W]

99. sodium proton antiporter
   H+ [extracellular] + sodium [cytoplasm] -> H+ [cytoplasm] + sodium [extracellular]
   Genes: NHX1 [YDR456W] or NHA1 [YLR138W]

100. sulfate uniport
   sulphate [extracellular] -> sulphate [cytoplasm]
   Genes: SUL1 [YBR294W] or SUL2 [YLR092W]

101. Putative sulfate transporter YPR003C
   sulphate [cytoplasm] -> sulphate [endoplasmic reticulum]
   Genes: YPR003C

102. Putative sulfate transporter YPR003C (reversible)
   sulphate [endoplasmic reticulum] -> sulphate [cytoplasm]
   Genes: YPR003C

103. sulfite transport
   sulphite [cytoplasm] -> sulphite [extracellular]
   Genes: SSU1 [YPL092W]

104. thiamine diphosphate transport
   TDP [cytoplasm] -> TDP [mitochondrion]
   Genes: TPC1 [YGR096W]

105. thiamine transport
   H+ [extracellular] + thiamine [extracellular] -> H+ [cytoplasm] + thiamine [cytoplasm]
   Genes: THI7 [YLR237W] or NRT1 [YOR071C] or THI72 [YOR192C]

106. UDPgalactose transport
   UDP-D-galactose [cytoplasm] -> UDP-D-galactose [Golgi]
   Genes: HUT1 [YPL244C]

107. uracil transport
   H+ [extracellular] + uracil [extracellular] -> H+ [cytoplasm] + uracil [cytoplasm]
   Genes: FUR4 [YBR021W]

108. uridine transport
   H+ [extracellular] + uridine [extracellular] -> H+ [cytoplasm] + uridine [cytoplasm]
   Genes: FUI1 [YBL042C]

109. UTP transport
   FMN [mitochondrion] + H+ [cytoplasm] + UMP [mitochondrion] + UTP [cytoplasm] -> FMN [cytoplasm] + H+ [mitochondrion] + UMP [cytoplasm] + UTP [mitochondrion]
   Genes: RIM2 [YBR192W]

110. UMP transport
   UMP [cytoplasm] -> UMP [nucleus]

111. UMP transport (reversible)
   UMP [nucleus] -> UMP [cytoplasm]

112. UMP transport (reversible)
   UMP [cytoplasm] -> UMP [extracellular]

113. UMP transport
   UMP [extracellular] -> UMP [cytoplasm]

114. UTP/UMP antiport
   2 H+ [cytoplasm] + UMP [mitochondrion] + UTP [cytoplasm] -> 2 H+ [mitochondrion] + UMP [cytoplasm] + UTP [mitochondrion]
   Genes: RIM2 [YBR192W]

115. water diffusion
   H2O [extracellular] -> H2O [cytoplasm]
   Genes: AQY2 [YLL052C] or AQY1 [YPR192W]

116. acetylcarnitine transport
   O-acetylcarnitine [peroxisome] -> O-acetylcarnitine [cytoplasm]

117. carnithine-acetylcarnithine carrier
   (R)-carnitine [mitochondrion] + O-acetylcarnitine [cytoplasm] -> (R)-carnitine [cytoplasm] + O-acetylcarnitine [mitochondrion]
   Genes: CRC1 [YOR100C]

118. carnitine transport
   (R)-carnitine [cytoplasm] -> (R)-carnitine [peroxisome]

119. carnitine-acetylcarnitine carrier
   (R)-carnitine [cytoplasm] + O-acetylcarnitine [peroxisome] -> (R)-carnitine [peroxisome] + O-acetylcarnitine [cytoplasm]

120. O-acetylcarnintine transport into mitochondria
   O-acetylcarnitine [cytoplasm] -> O-acetylcarnitine [mitochondrion]

121. L-carnitine transport (reversible)
   (R)-carnitine [cytoplasm] -> (R)-carnitine [extracellular]
   Genes: AGP2 [YBR132C]

122. L-carnitine transport
   (R)-carnitine [extracellular] -> (R)-carnitine [cytoplasm]
   Genes: AGP2 [YBR132C]

123. ADP transport
   ADP [cytoplasm] -> ADP [nucleus]

124. ADP transport
   ADP [cytoplasm] -> ADP [endoplasmic reticulum]

125. AMP transport
   AMP [nucleus] -> AMP [cytoplasm]

126. ATP diffusion
   ATP [cytoplasm] -> ATP [nucleus]

127. ATP transport
   ATP [cytoplasm] -> ATP [endoplasmic reticulum]

128. CO2 transport
   CO2 [cytoplasm] -> CO2 [endoplasmic reticulum]

129. CO2 transport
   CO2 [nucleus] -> CO2 [cytoplasm]

130. CO2 transport
   CO2 [cytoplasm] -> CO2 [peroxisome]

131. CO2 transport
   CO2 [cytoplasm] -> CO2 [mitochondrion]

132. CO2 transport
   CO2 [cytoplasm] -> CO2 [extracellular]

133. coenzyme A transport
   CoA [cytoplasm] -> CoA [endoplasmic reticulum]

134. coenzyme A transport
   CoA [cytoplasm] -> CoA [nucleus]

135. coenzyme A transport
   CoA [peroxisome] -> CoA [cytoplasm]

136. deoxyadenosine transport
   2'-deoxyadenosine [extracellular] -> 2'-deoxyadenosine [cytoplasm]

137. deoxycytidine transport
   deoxycytidine [extracellular] -> deoxycytidine [cytoplasm]

138. deoxyguanosine transport
   2'-deoxyguanosine [extracellular] -> 2'-deoxyguanosine [cytoplasm]

139. deoxyinosine transport
   2'-deoxyinosine [extracellular] -> 2'-deoxyinosine [cytoplasm]

140. deoxyuridine transport
   2'-deoxyuridine [extracellular] -> 2'-deoxyuridine [cytoplasm]

141. diphosphate transport
   diphosphate [cytoplasm] -> diphosphate [peroxisome]

142. formate transport
   formate [mitochondrion] -> formate [cytoplasm]

143. formate transport (reversible)
   formate [cytoplasm] -> formate [extracellular]

144. formate transport
   formate [extracellular] -> formate [cytoplasm]

145. GDP transport
   GDP [Golgi] -> GDP [cytoplasm]

146. GDP transport
   GDP [cytoplasm] -> GDP [nucleus]

147. guanosine transport
   guanosine [extracellular] -> guanosine [cytoplasm]

148. guanosine transport
   guanosine [cytoplasm] -> guanosine [mitochondrion]

149. H+ diffusion
   H+ [extracellular] -> H+ [cytoplasm]

150. H+ diffusion
   H+ [cytoplasm] -> H+ [endoplasmic reticulum]

151. H+ diffusion
   H+ [cytoplasm] -> H+ [Golgi]

152. H+ diffusion
   H+ [cytoplasm] -> H+ [lipid particle]

153. H+ diffusion
   H+ [cytoplasm] -> H+ [nucleus]

154. H+ diffusion
   H+ [cytoplasm] -> H+ [peroxisome]

155. H+ diffusion
   H+ [cytoplasm] -> H+ [vacuole]

156. hydrogen peroxide transport
   hydrogen peroxide [cytoplasm] -> hydrogen peroxide [nucleus]

157. inosine transport
   inosine [extracellular] -> inosine [cytoplasm]

158. L-carnitine transport
   (R)-carnitine [mitochondrion] -> (R)-carnitine [cytoplasm]

159. L-isoleucine transport
   L-isoleucine [mitochondrion] -> L-isoleucine [cytoplasm]

160. L-isoleucine transport
   H+ [vacuole] + L-isoleucine [cytoplasm] -> H+ [cytoplasm] + L-isoleucine [vacuole]
   Genes: AVT1 [YJR001W]

161. L-isoleucine transport (reversible)
   H+ [cytoplasm] + L-isoleucine [cytoplasm] -> H+ [extracellular] + L-isoleucine [extracellular]
   Genes: BAP2 [YBR068C] or TAT1 [YBR069C] or AGP1 [YCL025C] or BAP3 [YDR046C] or GAP1 [YKR039W]

162. L-isoleucine transport
   H+ [extracellular] + L-isoleucine [extracellular] -> H+ [cytoplasm] + L-isoleucine [cytoplasm]
   Genes: BAP2 [YBR068C] or TAT1 [YBR069C] or AGP1 [YCL025C] or BAP3 [YDR046C] or GAP1 [YKR039W]

163. NADPH transport
   NADPH [cytoplasm] -> NADPH [endoplasmic reticulum]

164. NH3 transport
   ammonium [cytoplasm] -> ammonium [mitochondrion]

165. NMN transport
   NMN [extracellular] -> NMN [cytoplasm]

166. NMN transport
   NMN [cytoplasm] -> NMN [nucleus]

167. NMN transport (reversible)
   NMN [nucleus] -> NMN [cytoplasm]

168. NMN transport
   NMN [cytoplasm] -> NMN [peroxisome]

169. NMN transport (reversible)
   NMN [peroxisome] -> NMN [cytoplasm]

170. O2 transport
   oxygen [cytoplasm] -> oxygen [endoplasmic reticulum]

171. O2 transport
   oxygen [cytoplasm] -> oxygen [mitochondrion]

172. O2 transport
   oxygen [extracellular] -> oxygen [cytoplasm]

173. O2 transport
   oxygen [cytoplasm] -> oxygen [peroxisome]

174. oxidized glutathione uniport
   glutathione disulfide [extracellular] -> glutathione disulfide [cytoplasm]

175. phosphate transport
   phosphate [cytoplasm] -> phosphate [vacuole]

176. pyrophosphate transport
   diphosphate [cytoplasm] -> diphosphate [mitochondrion]

177. ribose transporter
   D-ribose [extracellular] -> D-ribose [cytoplasm]

178. water diffusion
   H2O [cytoplasm] -> H2O [endoplasmic reticulum]

179. water diffusion
   H2O [cytoplasm] -> H2O [Golgi]

180. water diffusion
   H2O [cytoplasm] -> H2O [mitochondrion]

181. water diffusion
   H2O [cytoplasm] -> H2O [nucleus]

182. water diffusion
   H2O [cytoplasm] -> H2O [peroxisome]

183. water diffusion
   H2O [cytoplasm] -> H2O [vacuole]

184. xanthosine transport
   xanthosine [extracellular] -> xanthosine [cytoplasm]

185. coenzyme A: cytoplasm to LP
   CoA [cytoplasm] -> CoA [lipid particle]

186. proton leak
   H+ [cytoplasm] -> H+ [mitochondrion]

187. H+ transport, cytoplasm-ER membrane
   H+ [cytoplasm] -> H+ [endoplasmic reticulum membrane]

188. H2O transport, cytoplasm-ER membrane
   H2O [cytoplasm] -> H2O [endoplasmic reticulum membrane]

189. CO2 transport, cytoplasm-ER membrane
   CO2 [cytoplasm] -> CO2 [endoplasmic reticulum membrane]

190. coenzyme A transport, cytoplasm-ER membrane
   CoA [cytoplasm] -> CoA [endoplasmic reticulum membrane]

191. NADPH transport, cytoplasm-ER membrane
   NADPH [cytoplasm] -> NADPH [endoplasmic reticulum membrane]

192. O2 transport, cytoplasm-ER membrane
   oxygen [cytoplasm] -> oxygen [endoplasmic reticulum membrane]

193. NADH transport, cytoplasm-ER membrane
   NADH [cytoplasm] -> NADH [endoplasmic reticulum membrane]

194. NAD transport, cytoplasm-ER membrane
   NAD [cytoplasm] -> NAD [endoplasmic reticulum membrane]

195. diphosphate transport, cytoplasm-ER membrane
   diphosphate [cytoplasm] -> diphosphate [endoplasmic reticulum membrane]

196. phosphate transport, cytoplasm-ER membrane
   phosphate [cytoplasm] -> phosphate [endoplasmic reticulum membrane]

197. CMP transport, cytoplasm-ER membrane
   CMP [cytoplasm] -> CMP [endoplasmic reticulum membrane]

198. ATP transport, cytoplasm-ER membrane
   ATP [cytoplasm] -> ATP [endoplasmic reticulum membrane]

199. AMP transport, cytoplasm-ER membrane
   AMP [cytoplasm] -> AMP [endoplasmic reticulum membrane]

200. NADPH transport, cytoplasm-lipid particle
   NADPH [cytoplasm] -> NADPH [lipid particle]

201. ATP transport, cytoplasm-lipid particle
   ATP [cytoplasm] -> ATP [lipid particle]

202. AMP transport, cytoplasm-lipid particle
   AMP [cytoplasm] -> AMP [lipid particle]

203. diphosphate transport, cytoplasm-lipid particle
   diphosphate [cytoplasm] -> diphosphate [lipid particle]

204. H2O transport, cytoplasm-lipid particle
   H2O [cytoplasm] -> H2O [lipid particle]

205. ATP transport, cytoplasm-cell envelope
   ATP [cytoplasm] -> ATP [cell envelope]

206. ADP transport, cytoplasm-cell envelope
   ADP [cytoplasm] -> ADP [cell envelope]

207. H+ transport, cytoplasm-cell envelope
   H+ [cytoplasm] -> H+ [cell envelope]

208. H2O transport, cytoplasm-cell envelope
   H2O [cytoplasm] -> H2O [cell envelope]

209. phosphate transport, cytoplasm-cell envelope
   phosphate [cytoplasm] -> phosphate [cell envelope]

210. H2O transport, cytoplasm-vacuolar membrane
   H2O [cytoplasm] -> H2O [vacuolar membrane]

211. phosphate transport, cytoplasm-vacuolar membrane
   phosphate [cytoplasm] -> phosphate [vacuolar membrane]

212. H+ transport, cytoplasm-vacuolar membrane
   H+ [cytoplasm] -> H+ [vacuolar membrane]

213. ATP transport, cytoplasm-vacuolar membrane
   ATP [cytoplasm] -> ATP [vacuolar membrane]

214. ADP transport, cytoplasm-vacuolar membrane
   ADP [cytoplasm] -> ADP [vacuolar membrane]

215. carbon dioxide transport, cytoplasm-vacuolar membrane
   CO2 [cytoplasm] -> CO2 [vacuolar membrane]

216. H2O transport, cytoplasm-Golgi membrane
   H2O [cytoplasm] -> H2O [Golgi membrane]

217. phosphate transport, cytoplasm-Golgi membrane
   phosphate [cytoplasm] -> phosphate [Golgi membrane]

218. H+ transport, cytoplasm-Golgi membrane
   H+ [cytoplasm] -> H+ [Golgi membrane]

219. carbon dioxide transport, cytoplasm-Golgi membrane
   CO2 [cytoplasm] -> CO2 [Golgi membrane]

220. ATP transport, cytoplasm-Golgi membrane
   ATP [cytoplasm] -> ATP [Golgi membrane]

221. ADP transport, cytoplasm-Golgi membrane
   ADP [cytoplasm] -> ADP [Golgi membrane]

222. H2O transport, cytoplasm-mitochondrial membrane
   H2O [cytoplasm] -> H2O [mitochondrial membrane]

223. carbon dioxide transport, cytoplasm-mitochondrial membrane
   CO2 [cytoplasm] -> CO2 [mitochondrial membrane]

224. coenzyme A transport, mitochondrial membrane-cytoplasm
   CoA [mitochondrial membrane] -> CoA [cytoplasm]

225. phosphate transport, ER-ER membrane
   phosphate [endoplasmic reticulum] -> phosphate [endoplasmic reticulum membrane]

226. H+ transport, mitochondrion-mitochondrial membrane
   H+ [mitochondrion] -> H+ [mitochondrial membrane]

227. CMP transport, mitochondrion-mitochondrial membrane
   CMP [mitochondrion] -> CMP [mitochondrial membrane]

228. phosphate transport, mitochondrion-mitochondrial membrane
   phosphate [mitochondrion] -> phosphate [mitochondrial membrane]

229. diphosphate transport, mitochondrion-mitochondrial membrane
   diphosphate [mitochondrion] -> diphosphate [mitochondrial membrane]

230. phosphatidylglycerol (1-16:0, 2-16:1) [mitochondrial membrane] SLIME rxn
   phosphatidylglycerol (1-16:0, 2-16:1) [mitochondrial membrane] -> 0.720965 phosphatidylglycerol backbone [mitochondrial membrane] + 0.256429 C16:0 chain [cytoplasm] + 0.254413 C16:1 chain [cytoplasm]

231. phosphatidylglycerol transport
   phosphatidylglycerol backbone [mitochondrial membrane] -> phosphatidylglycerol backbone [cytoplasm]

232. phosphatidylglycerol (1-16:1, 2-16:1) [mitochondrial membrane] SLIME rxn
   phosphatidylglycerol (1-16:1, 2-16:1) [mitochondrial membrane] -> 0.71895 phosphatidylglycerol backbone [mitochondrial membrane] + 0.508826 C16:1 chain [cytoplasm]

233. phosphatidylglycerol (1-18:0, 2-16:1) [mitochondrial membrane] SLIME rxn
   phosphatidylglycerol (1-18:0, 2-16:1) [mitochondrial membrane] -> 0.749019 phosphatidylglycerol backbone [mitochondrial membrane] + 0.254413 C16:1 chain [cytoplasm] + 0.284483 C18:0 chain [cytoplasm]

234. phosphatidylglycerol (1-18:1, 2-16:1) [mitochondrial membrane] SLIME rxn
   phosphatidylglycerol (1-18:1, 2-16:1) [mitochondrial membrane] -> 0.747003 phosphatidylglycerol backbone [mitochondrial membrane] + 0.254413 C16:1 chain [cytoplasm] + 0.282467 C18:1 chain [cytoplasm]

235. phosphatidylglycerol (1-16:0, 2-18:1) [mitochondrial membrane] SLIME rxn
   phosphatidylglycerol (1-16:0, 2-18:1) [mitochondrial membrane] -> 0.749019 phosphatidylglycerol backbone [mitochondrial membrane] + 0.256429 C16:0 chain [cytoplasm] + 0.282467 C18:1 chain [cytoplasm]

236. phosphatidylglycerol (1-16:1, 2-18:1) [mitochondrial membrane] SLIME rxn
   phosphatidylglycerol (1-16:1, 2-18:1) [mitochondrial membrane] -> 0.747003 phosphatidylglycerol backbone [mitochondrial membrane] + 0.254413 C16:1 chain [cytoplasm] + 0.282467 C18:1 chain [cytoplasm]

237. cardiolipin (1-16:0, 2-16:1, 3-16:0, 4-16:1) [mitochondrial membrane] SLIME rxn
   cardiolipin (1-16:0, 2-16:1, 3-16:0, 4-16:1) [mitochondrial membrane] -> 1.35185 cardiolipin backbone [mitochondrial membrane] + 0.512858 C16:0 chain [cytoplasm] + 0.508826 C16:1 chain [cytoplasm]

238. cardiolipin transport
   cardiolipin backbone [mitochondrial membrane] -> cardiolipin backbone [cytoplasm]

239. cardiolipin (1-16:0, 2-16:1, 3-16:1, 4-16:1) [mitochondrial membrane] SLIME rxn
   cardiolipin (1-16:0, 2-16:1, 3-16:1, 4-16:1) [mitochondrial membrane] -> 1.34782 cardiolipin backbone [mitochondrial membrane] + 0.256429 C16:0 chain [cytoplasm] + 0.763239 C16:1 chain [cytoplasm]

240. cardiolipin (1-16:0, 2-16:1, 3-18:0, 4-16:1) [mitochondrial membrane] SLIME rxn
   cardiolipin (1-16:0, 2-16:1, 3-18:0, 4-16:1) [mitochondrial membrane] -> 1.37991 cardiolipin backbone [mitochondrial membrane] + 0.256429 C16:0 chain [cytoplasm] + 0.508826 C16:1 chain [cytoplasm] + 0.284483 C18:0 chain [cytoplasm]

241. cardiolipin (1-16:0, 2-16:1, 3-18:1, 4-16:1) [mitochondrial membrane] SLIME rxn
   cardiolipin (1-16:0, 2-16:1, 3-18:1, 4-16:1) [mitochondrial membrane] -> 1.37587 cardiolipin backbone [mitochondrial membrane] + 0.256429 C16:0 chain [cytoplasm] + 0.508826 C16:1 chain [cytoplasm] + 0.282467 C18:1 chain [cytoplasm]

242. cardiolipin (1-16:0, 2-16:1, 3-16:0, 4-18:1) [mitochondrial membrane] SLIME rxn
   cardiolipin (1-16:0, 2-16:1, 3-16:0, 4-18:1) [mitochondrial membrane] -> 1.37991 cardiolipin backbone [mitochondrial membrane] + 0.512858 C16:0 chain [cytoplasm] + 0.254413 C16:1 chain [cytoplasm] + 0.282467 C18:1 chain [cytoplasm]

243. cardiolipin (1-16:0, 2-16:1, 3-16:1, 4-18:1) [mitochondrial membrane] SLIME rxn
   cardiolipin (1-16:0, 2-16:1, 3-16:1, 4-18:1) [mitochondrial membrane] -> 1.37587 cardiolipin backbone [mitochondrial membrane] + 0.256429 C16:0 chain [cytoplasm] + 0.508826 C16:1 chain [cytoplasm] + 0.282467 C18:1 chain [cytoplasm]

244. cardiolipin (1-16:1, 2-16:1, 3-16:0, 4-16:1) [mitochondrial membrane] SLIME rxn
   cardiolipin (1-16:1, 2-16:1, 3-16:0, 4-16:1) [mitochondrial membrane] -> 1.34984 cardiolipin backbone [mitochondrial membrane] + 0.256429 C16:0 chain [cytoplasm] + 0.763239 C16:1 chain [cytoplasm]

245. cardiolipin (1-16:1, 2-16:1, 3-16:1, 4-16:1) [mitochondrial membrane] SLIME rxn
   cardiolipin (1-16:1, 2-16:1, 3-16:1, 4-16:1) [mitochondrial membrane] -> 1.3458 cardiolipin backbone [mitochondrial membrane] + 1.01765 C16:1 chain [cytoplasm]

246. cardiolipin (1-16:1, 2-16:1, 3-18:0, 4-16:1) [mitochondrial membrane] SLIME rxn
   cardiolipin (1-16:1, 2-16:1, 3-18:0, 4-16:1) [mitochondrial membrane] -> 1.37789 cardiolipin backbone [mitochondrial membrane] + 0.763239 C16:1 chain [cytoplasm] + 0.284483 C18:0 chain [cytoplasm]

247. cardiolipin (1-16:1, 2-16:1, 3-18:1, 4-16:1) [mitochondrial membrane] SLIME rxn
   cardiolipin (1-16:1, 2-16:1, 3-18:1, 4-16:1) [mitochondrial membrane] -> 1.37386 cardiolipin backbone [mitochondrial membrane] + 0.763239 C16:1 chain [cytoplasm] + 0.282467 C18:1 chain [cytoplasm]

248. cardiolipin (1-16:1, 2-16:1, 3-16:0, 4-18:1) [mitochondrial membrane] SLIME rxn
   cardiolipin (1-16:1, 2-16:1, 3-16:0, 4-18:1) [mitochondrial membrane] -> 1.37789 cardiolipin backbone [mitochondrial membrane] + 0.256429 C16:0 chain [cytoplasm] + 0.508826 C16:1 chain [cytoplasm] + 0.282467 C18:1 chain [cytoplasm]

249. cardiolipin (1-16:1, 2-16:1, 3-16:1, 4-18:1) [mitochondrial membrane] SLIME rxn
   cardiolipin (1-16:1, 2-16:1, 3-16:1, 4-18:1) [mitochondrial membrane] -> 1.37386 cardiolipin backbone [mitochondrial membrane] + 0.763239 C16:1 chain [cytoplasm] + 0.282467 C18:1 chain [cytoplasm]

250. cardiolipin (1-18:0, 2-16:1, 3-16:0, 4-16:1) [mitochondrial membrane] SLIME rxn
   cardiolipin (1-18:0, 2-16:1, 3-16:0, 4-16:1) [mitochondrial membrane] -> 1.37991 cardiolipin backbone [mitochondrial membrane] + 0.256429 C16:0 chain [cytoplasm] + 0.508826 C16:1 chain [cytoplasm] + 0.284483 C18:0 chain [cytoplasm]

251. cardiolipin (1-18:0, 2-16:1, 3-16:1, 4-16:1) [mitochondrial membrane] SLIME rxn
   cardiolipin (1-18:0, 2-16:1, 3-16:1, 4-16:1) [mitochondrial membrane] -> 1.37587 cardiolipin backbone [mitochondrial membrane] + 0.763239 C16:1 chain [cytoplasm] + 0.284483 C18:0 chain [cytoplasm]

252. cardiolipin (1-18:0, 2-16:1, 3-18:0, 4-16:1) [mitochondrial membrane] SLIME rxn
   cardiolipin (1-18:0, 2-16:1, 3-18:0, 4-16:1) [mitochondrial membrane] -> 1.40796 cardiolipin backbone [mitochondrial membrane] + 0.508826 C16:1 chain [cytoplasm] + 0.568965 C18:0 chain [cytoplasm]

253. cardiolipin (1-18:0, 2-16:1, 3-18:1, 4-16:1) [mitochondrial membrane] SLIME rxn
   cardiolipin (1-18:0, 2-16:1, 3-18:1, 4-16:1) [mitochondrial membrane] -> 1.40393 cardiolipin backbone [mitochondrial membrane] + 0.508826 C16:1 chain [cytoplasm] + 0.284483 C18:0 chain [cytoplasm] + 0.282467 C18:1 chain [cytoplasm]

254. cardiolipin (1-18:0, 2-16:1, 3-16:0, 4-18:1) [mitochondrial membrane] SLIME rxn
   cardiolipin (1-18:0, 2-16:1, 3-16:0, 4-18:1) [mitochondrial membrane] -> 1.40796 cardiolipin backbone [mitochondrial membrane] + 0.256429 C16:0 chain [cytoplasm] + 0.254413 C16:1 chain [cytoplasm] + 0.284483 C18:0 chain [cytoplasm] + 0.282467 C18:1 chain [cytoplasm]

255. cardiolipin (1-18:0, 2-16:1, 3-16:1, 4-18:1) [mitochondrial membrane] SLIME rxn
   cardiolipin (1-18:0, 2-16:1, 3-16:1, 4-18:1) [mitochondrial membrane] -> 1.40393 cardiolipin backbone [mitochondrial membrane] + 0.508826 C16:1 chain [cytoplasm] + 0.284483 C18:0 chain [cytoplasm] + 0.282467 C18:1 chain [cytoplasm]

256. cardiolipin (1-18:1, 2-16:1, 3-16:0, 4-16:1) [mitochondrial membrane] SLIME rxn
   cardiolipin (1-18:1, 2-16:1, 3-16:0, 4-16:1) [mitochondrial membrane] -> 1.37789 cardiolipin backbone [mitochondrial membrane] + 0.256429 C16:0 chain [cytoplasm] + 0.508826 C16:1 chain [cytoplasm] + 0.282467 C18:1 chain [cytoplasm]

257. cardiolipin (1-18:1, 2-16:1, 3-16:1, 4-16:1) [mitochondrial membrane] SLIME rxn
   cardiolipin (1-18:1, 2-16:1, 3-16:1, 4-16:1) [mitochondrial membrane] -> 1.37386 cardiolipin backbone [mitochondrial membrane] + 0.763239 C16:1 chain [cytoplasm] + 0.282467 C18:1 chain [cytoplasm]

258. cardiolipin (1-18:1, 2-16:1, 3-18:0, 4-16:1) [mitochondrial membrane] SLIME rxn
   cardiolipin (1-18:1, 2-16:1, 3-18:0, 4-16:1) [mitochondrial membrane] -> 1.40594 cardiolipin backbone [mitochondrial membrane] + 0.508826 C16:1 chain [cytoplasm] + 0.284483 C18:0 chain [cytoplasm] + 0.282467 C18:1 chain [cytoplasm]

259. cardiolipin (1-18:1, 2-16:1, 3-18:1, 4-16:1) [mitochondrial membrane] SLIME rxn
   cardiolipin (1-18:1, 2-16:1, 3-18:1, 4-16:1) [mitochondrial membrane] -> 1.40191 cardiolipin backbone [mitochondrial membrane] + 0.508826 C16:1 chain [cytoplasm] + 0.564934 C18:1 chain [cytoplasm]

260. cardiolipin (1-18:1, 2-16:1, 3-16:0, 4-18:1) [mitochondrial membrane] SLIME rxn
   cardiolipin (1-18:1, 2-16:1, 3-16:0, 4-18:1) [mitochondrial membrane] -> 1.40594 cardiolipin backbone [mitochondrial membrane] + 0.256429 C16:0 chain [cytoplasm] + 0.254413 C16:1 chain [cytoplasm] + 0.564934 C18:1 chain [cytoplasm]

261. cardiolipin (1-18:1, 2-16:1, 3-16:1, 4-18:1) [mitochondrial membrane] SLIME rxn
   cardiolipin (1-18:1, 2-16:1, 3-16:1, 4-18:1) [mitochondrial membrane] -> 1.40191 cardiolipin backbone [mitochondrial membrane] + 0.508826 C16:1 chain [cytoplasm] + 0.564934 C18:1 chain [cytoplasm]

262. cardiolipin (1-16:0, 2-18:1, 3-16:0, 4-16:1) [mitochondrial membrane] SLIME rxn
   cardiolipin (1-16:0, 2-18:1, 3-16:0, 4-16:1) [mitochondrial membrane] -> 1.37991 cardiolipin backbone [mitochondrial membrane] + 0.512858 C16:0 chain [cytoplasm] + 0.254413 C16:1 chain [cytoplasm] + 0.282467 C18:1 chain [cytoplasm]

263. cardiolipin (1-16:0, 2-18:1, 3-16:1, 4-16:1) [mitochondrial membrane] SLIME rxn
   cardiolipin (1-16:0, 2-18:1, 3-16:1, 4-16:1) [mitochondrial membrane] -> 1.37587 cardiolipin backbone [mitochondrial membrane] + 0.256429 C16:0 chain [cytoplasm] + 0.508826 C16:1 chain [cytoplasm] + 0.282467 C18:1 chain [cytoplasm]

264. cardiolipin (1-16:0, 2-18:1, 3-18:0, 4-16:1) [mitochondrial membrane] SLIME rxn
   cardiolipin (1-16:0, 2-18:1, 3-18:0, 4-16:1) [mitochondrial membrane] -> 1.40796 cardiolipin backbone [mitochondrial membrane] + 0.256429 C16:0 chain [cytoplasm] + 0.254413 C16:1 chain [cytoplasm] + 0.284483 C18:0 chain [cytoplasm] + 0.282467 C18:1 chain [cytoplasm]

Subsystem: Transport